# RNA degradation - Pseudomonas fluorescens UK4
KEGG pathway pfn03018
Organism: Pseudomonas fluorescens UK4 (Prokaryotes > Bacteria > other Gammaproteobacteria > Pseudomonas)
Derived from the reference map by orthology, which does not show that the pathway is active here.
Class: Genetic Information Processing > Folding, sorting and degradation

Genes
  HZ99_16165: RNA pyrophosphohydrolase [K08311; EC 3.6.1.-]
  HZ99_09180: ribonuclease E [K08300; EC 3.1.26.12]
  HZ99_11875: ATP-dependent RNA helicase RhlB [K03732; EC 5.6.2.7]
  eno (HZ99_24245): enolase [K01689; EC 4.2.1.11]
  HZ99_22275: polynucleotide phosphorylase/polyadenylase [K00962; EC 2.7.7.8]
  HZ99_13255: DEAD/DEAH box helicase [K11927; EC 5.6.2.7]
  HZ99_15720: DEAD/DEAH box helicase [K11927; EC 5.6.2.7]
  HZ99_20715: exoribonuclease R [K12573; EC 3.1.13.1]
  HZ99_27460: RNA helicase [K05592; EC 5.6.2.7]
  HZ99_19445: ATP-dependent DNA helicase RecQ [K03654; EC 5.6.2.4]
  HZ99_25720: ATP-dependent DNA helicase RecQ [K03654; EC 5.6.2.4]
  rho (HZ99_16540): transcription termination factor Rho [K03628]
  dnaK (HZ99_22165): molecular chaperone DnaK [K04043]
  groEL (HZ99_11010): molecular chaperone GroEL [K04077; EC 5.6.1.7]
  HZ99_20660: RNA-binding protein Hfq [K03666]
  HZ99_16580: polyphosphate kinase [K00937; EC 2.7.4.1]
  HZ99_22325: poly(A) polymerase [K00970; EC 2.7.7.19]
